AGORA2 Streptococcus pneumoniae GA58771: Purine synthesis
Organism: Streptococcus pneumoniae GA58771
11 reactions and 9 genes.

reaction | equation | compartment | EC | gene rule | PMID
ADSL1r: adenylsuccinate lyase | N6-(1,2-Dicarboxyethyl)-AMP <=> AMP + Fumarate | cytosol | 4.3.2.2 | CN44_RS03630 | -
ADSL2r: adenylosuccinate lyase | (S)-2-[5-Amino-1-(5-phospho-D-ribosyl)imidazole-4-carboxamido]succinate <=> 5-Amino-1-(5-Phospho-D-ribosyl)imidazole-4-carboxamide + Fumarate | cytosol | 4.3.2.2 | CN44_RS03630 | -
AICART: Phosphoribosylaminoimidazolecarboxamide Formyltransferase | 10-Formyltetrahydrofolate + 5-Amino-1-(5-Phospho-D-ribosyl)imidazole-4-carboxamide <=> 5-Formamido-1-(5-phospho-D-ribosyl)imidazole-4-carboxamide + 5,6,7,8-Tetrahydrofolate | cytosol | 2.1.2.3 | 1105121.3.53_12.peg | -
IMPC: IMP Cyclohydrolase | H2O + IMP <=> 5-Formamido-1-(5-phospho-D-ribosyl)imidazole-4-carboxamide | cytosol | 2.1.2.3, 3.5.4.10 | 1105121.3.53_12.peg | -
GLUPRT: Glutamine Phosphoribosyldiphosphate Amidotransferase | L-glutamine + H2O + 5-Phospho-alpha-D-ribose 1-diphosphate => L-glutamate + Diphosphate + 5-Phospho-beta-D-ribosylamine | cytosol | 2.4.2.14 | 1105121.3.49.peg | -
PRAGS: phosphoribosylglycinamide synthetase | ATP + Glycine + 5-Phospho-beta-D-ribosylamine => ADP + N1-(5-Phospho-D-ribosyl)glycinamide + H+ + phosphate | cytosol | 6.3.4.13 | 1105121.3.54.peg | -
GARFTi: phosphoribosylglycinamide formyltransferase, irreversible | 10-Formyltetrahydrofolate + N1-(5-Phospho-D-ribosyl)glycinamide => N2-Formyl-N1-(5-phospho-D-ribosyl)glycinamide + H+ + 5,6,7,8-Tetrahydrofolate | cytosol | 2.1.2.2 | 1105121.3.51_3.peg | -
PRFGS: Phosphoribosylformylglycinamidine Synthase | ATP + N2-Formyl-N1-(5-phospho-D-ribosyl)glycinamide + L-glutamine + H2O => ADP + 2-(Formamido)-N1-(5-phospho-D-ribosyl)acetamidine + L-glutamate + H+ + phosphate | cytosol | 6.3.5.3 | 1105121.3.48_5_6.peg or 1105121.3.48_5_6.peg | -
PRAIS: phosphoribosylaminoimidazole synthase | ATP + 2-(Formamido)-N1-(5-phospho-D-ribosyl)acetamidine => ADP + 5-amino-1-(5-phospho-D-ribosyl)imidazole + 2 H+ + phosphate | cytosol | 6.3.3.1 | 1105121.3.50_8.peg | -
AIRC4: Phosphoribosylaminoimidazole carboxylase | 5-amino-1-(5-phospho-D-ribosyl)imidazole + ATP + Bicarbonate => 5-amino-1-(5-phospho-D-ribosyl)imidazole-4-carboxylate + ADP + H+ + phosphate | cytosol | 4.1.1.21 | 1105121.3.57_9.peg | -
PRASCSi: phosphoribosylaminoimidazolesuccinocarboxamide synthase | 5-amino-1-(5-phospho-D-ribosyl)imidazole-4-carboxylate + L-aspartate + ATP => (S)-2-[5-Amino-1-(5-phospho-D-ribosyl)imidazole-4-carboxamido]succinate + ADP + H+ + phosphate | cytosol | 6.3.2.6 | 1105121.3.47_10.peg | -

Genes: CN44_RS03630, 1105121.3.53_12.peg, 1105121.3.57_9.peg, 1105121.3.51_3.peg, 1105121.3.49.peg, 1105121.3.54.peg, 1105121.3.50_8.peg, 1105121.3.47_10.peg, 1105121.3.48_5_6.peg